Path2Models BMID000000141694: Fructose and mannose metabolism
Organism: Methanoplanus petrolearius (strain DSM 11571 / OCM 486 / SEBR 4847)
13 reactions and 19 genes.
The model assigns no subsystems; reactions are grouped by the KEGG pathway of their KEGG reaction, so a group may be only a fragment of its pathway. Arrows are two-way because the pipeline did not curate directions.

1. D-fructose-1,6-bisphosphate D-glyceraldehyde-3-phosphate-lyase (glycerone-phosphate-forming) (MNXR2184_i), EC 4.1.2.13
   D-fructofuranose 1,6-bisphosphate(4-) <-> D-glyceraldehyde 3-phosphate + glycerone phosphate  (intracellular)
   Genes: MPET_RS06790 [Mpet_1339] or MPET_RS13655 [Mpet_2705] or MPET_RS13660 [Mpet_2706] or MetaCyc_GHOF_2763_MONOMER or MetaCyc_GHOF_2764_MONOMER

2. D-glyceraldehyde-3-phosphate aldose-ketose-isomerase (MNXR5115_i), EC 5.3.1.1
   glycerone phosphate <-> D-glyceraldehyde 3-phosphate  (intracellular)
   Genes: tpiA [Mpet_2088] or MetaCyc_GHOF_2132_MONOMER

3. D-Fructose 1-phosphate D-glyceraldehyde-3-phosphate-lyase (MNXR2185_i), EC 4.1.2.13
   D-glyceraldehyde + glycerone phosphate <-> D-fructofuranose 1-phosphate(2-)  (intracellular)
   Genes: MPET_RS06790 [Mpet_1339] or MPET_RS13655 [Mpet_2705] or MPET_RS13660 [Mpet_2706] or MetaCyc_GHOF_2763_MONOMER or MetaCyc_GHOF_2764_MONOMER

4. L-Fuculose-1-phosphate lactaldehyde-lyase (MNXR2194_i), EC 4.1.2.17
   (S)-lactaldehyde + glycerone phosphate <-> L-fuculose 1-phosphate(2-)  (intracellular)
   Genes: MPET_RS08570 [Mpet_1693]

5. D-Fructose-1,6-bisphosphate 1-phosphohydrolase (MNXR39683_i), EC 3.1.3.11
   H2O + D-fructofuranose 1,6-bisphosphate(4-) <-> beta-D-fructofuranose 6-phosphate(2-) + phosphate  (intracellular)
   Genes: MPET_RS08540 [Mpet_1687] or MetaCyc_GHOF_1721_MONOMER

6. D-mannose-6-phosphate aldose-ketose-isomerase (MNXR35641_i), EC 5.3.1.8
   beta-D-fructofuranose 6-phosphate(2-) <-> D-mannopyranose 6-phosphate(2-)  (intracellular)
   Genes: MPET_RS04280 [Mpet_0839] or MetaCyc_GHOF_859_MONOMER

7. D-mannose 6-phosphate 1,6-phosphomutase (MNXR4351_i), EC 5.4.2.8
   alpha-D-mannose 1-phosphate(2-) <-> D-mannopyranose 6-phosphate(2-)  (intracellular)
   Genes: glmM [Mpet_1868] or MetaCyc_GHOF_1908_MONOMER

8. ATP:D-fructose-6-phosphate 1-phosphotransferase (MNXR39694_i), EC 2.7.1.11
   H(+) + D-fructofuranose 1,6-bisphosphate(4-) + ADP <-> ATP + beta-D-fructofuranose 6-phosphate(2-)  (intracellular)
   Genes: MPET_RS08540 [Mpet_1687]

9. diphosphate:D-fructose-6-phosphate 1-phosphotransferase (MNXR39690_i), EC 2.7.1.90
   H(+) + D-fructofuranose 1,6-bisphosphate(4-) + phosphate <-> diphosphate(3-) + beta-D-fructofuranose 6-phosphate(2-)  (intracellular)
   Genes: MPET_RS08540 [Mpet_1687]

10. GTP:alpha-D-mannose-1-phosphate guanylyltransferase (MNXR3412_i), EC 2.7.7.13
   H(+) + GTP + alpha-D-mannose 1-phosphate(2-) <-> diphosphate(3-) + GDP-alpha-D-mannose  (intracellular)
   Genes: MPET_RS04280 [Mpet_0839] or MPET_RS09245 [Mpet_1827] or MetaCyc_GHOF_859_MONOMER

11. GDP-mannose 4,6-hydro-lyase (GDP-4-dehydro-6-deoxy-D-mannose-forming) (MNXR2783_i), EC 4.2.1.47
   H2O + GDP-4-dehydro-6-deoxy-alpha-D-mannose(2-) <-> GDP-alpha-D-mannose  (intracellular)
   Genes: gmd [Mpet_1406] or MetaCyc_GHOF_1437_MONOMER

12. GDP:D-mannose-1-phosphate guanylyltransferase (MNXR55693_i), EC 2.7.7.22
   H(+) + GDP-alpha-D-mannose + phosphate <-> H(+) + GDP(2-) + alpha-D-mannose 1-phosphate(2-)  (intracellular)
   Genes: MPET_RS04280 [Mpet_0839] or MPET_RS09245 [Mpet_1827]

13. GDP-L-fucose:NADP+ 4-oxidoreductase (3,5-epimerizing) (MNXR2597_i), EC 1.1.1.271
   H(+) + GDP-4-dehydro-6-deoxy-alpha-D-mannose(2-) + NADPH <-> GDP-beta-L-fucose(2-) + NADP(+)  (intracellular)
   Genes: MPET_RS06970 [Mpet_1373] or MPET_RS07030 [Mpet_1385]